AGORA 1.03 Arthrobacter castelli DSM 16402: Reactions with no subsystem
Organism: Arthrobacter castelli DSM 16402
17 reactions and 38 genes.

- ADP [cytosol] + 4 H+ [extracellular space] + phosphate [cytosol] => ATP [cytosol] + H2O [cytosol] + 3 H+ [cytosol]. ATP synthase (four protons for one ATP), encoded by g.207043.CDS.597 and g.207043.CDS.78 and g.207043.CDS.220 and g.207043.CDS.266 and g.207043.CDS.53 and g.207043.CDS.393 and unknown gene and g.207043.CDS.471 and g.207043.CDS.840.
- 2 H+ [cytosol] + 0.5 O2 [cytosol] + Ubiquinol-8 [cytosol] => H2O [cytosol] + 2 H+ [extracellular space] + Ubiquinone-8 [cytosol]. cytochrome oxidase bd (ubiquinol-8: 2 protons), encoded by (g.207043.CDS.2291 and g.207043.CDS.2722) or unknown genes and g.207043.CDS.1820 and unknown genes and g.207043.CDS.753 and g.207043.CDS.945 and unknown genes and g.207043.CDS.2605 and unknown genes.
- Reduced ferredoxin + NADP+ <=> Oxidized ferredoxin + H+ + NADPH in the cytosol. ferredoxin oxidoreductase, encoded by g.207043.CDS.414.
- Hydrogen [cytosol] + 2 H+ [cytosol] + Ubiquinone-8 [cytosol] => 2 H+ [extracellular space] + Ubiquinol-8 [cytosol]. hydrogenase (ubiquinone-8: 2 protons), encoded by g.207043.CDS.2291 and unknown genes.
- H+ + NADH + Ubiquinone-8 => NAD+ + Ubiquinol-8 in the cytosol. NADH dehydrogenase (ubiquinone-8 ), encoded by g.207043.CDS.4007 or g.207043.CDS.1580 or g.207043.CDS.4165.
- 4.5 H+ [cytosol] + NADH [cytosol] + Ubiquinone-8 [cytosol] => 3.5 H+ [extracellular space] + NAD+ [cytosol] + Ubiquinol-8 [cytosol]. NADH dehydrogenase (ubiquinone-8 & 3.5 protons) (EC 1.6.5.3), encoded by (unknown gene and g.207043.CDS.2545 and unknown genes and (g.207043.CDS.4124 or g.207043.CDS.2407) and unknown gene) or (g.207043.CDS.4327 and (g.207043.CDS.2139 or g.207043.CDS.4289) and (g.207043.CDS.4225 or g.207043.CDS.2023) and (g.207043.CDS.3908 or g.207043.CDS.2323 or g.207043.CDS.4421) and unknown gene and (g.207043.CDS.2516 or g.207043.CDS.4471 or g.207043.CDS.3361) and unknown genes and (g.207043.CDS.4196 or g.207043.CDS.2871) and unknown genes.
- 2-Demethylmenaquinone 8 [cytosol] + 3.8 H+ [cytosol] + NADH [cytosol] => 2-Demethylmenaquinol 8 [cytosol] + 2.8 H+ [extracellular space] + NAD+ [cytosol]. NADH dehydrogenase (demethylmenaquinone-8 & 2.8 protons) (EC 1.6.5.3), encoded by unknown gene and (g.207043.CDS.4124 or g.207043.CDS.2407) and g.207043.CDS.2545 and unknown genes.
- 2-Demethylmenaquinone 8 + H+ + NADH => 2-Demethylmenaquinol 8 + NAD+ in the cytosol. NADH dehydrogenase (demethylmenaquinone-8 & 0 protons), encoded by g.207043.CDS.4007 or g.207043.CDS.1580 or g.207043.CDS.4165.
- H+ + NADPH + Ubiquinone-8 => NADP+ + Ubiquinol-8 in the cytosol. NADPH Quinone Reductase (Ubiquinone-8), encoded by unknown genes and g.207043.CDS.2545 and unknown genes and (g.207043.CDS.2407 or g.207043.CDS.4124).
- 2-Demethylmenaquinone 8 + H+ + NADPH => 2-Demethylmenaquinol 8 + NADP+ in the cytosol. NADPH Quinone Reductase (2-Demethylmenaquinone-8), encoded by (g.207043.CDS.2407 or g.207043.CDS.4124) and unknown genes and g.207043.CDS.2545 and unknown genes.
- 5 H+ + 3 NADH + Nitrite => 2 H2O + 3 NAD+ + Ammonium in the cytosol. nitrite Reductase (NADH) (EC 1.7.1.15, 1.7.1.4), encoded by g.207043.CDS.2344 and g.207043.CDS.2232 and (g.207043.CDS.2293 or g.207043.CDS.2326).
- 5 H+ + 3 NADPH + Nitrite => 2 H2O + 3 NADP+ + Ammonium in the cytosol. Nitrite reductase (NADP) (EC 1.7.1.4), encoded by (g.207043.CDS.2293 or g.207043.CDS.2326) or g.207043.CDS.2232.
- 2 H+ [cytosol] + Menaquinol 8 [cytosol] + 0.5 O2 [cytosol] => H2O [cytosol] + 2 H+ [extracellular space] + Menaquinone 8 [cytosol]. cytochrome oxidase bd (menaquinol-8: 2 protons), encoded by g.207043.CDS.945 or g.207043.CDS.2291 or g.207043.CDS.753 or g.207043.CDS.2722 or g.207043.CDS.1820.
- H+ + Menaquinone 8 + NADH => Menaquinol 8 + NAD+ in the cytosol. NADH dehydrogenase (menaquinone-8 & 0 protons), encoded by g.207043.CDS.1580 or g.207043.CDS.4165 or g.207043.CDS.4007.
- 3 H+ [cytosol] + Menaquinone 8 [cytosol] + NADH [cytosol] => 2 H+ [extracellular space] + Menaquinol 8 [cytosol] + NAD+ [cytosol]. NADH dehydrogenase (menaquinone-8 & 2 protons) (EC 1.6.5.3), encoded by unknown gene and (g.207043.CDS.4124 or g.207043.CDS.2407) and unknown genes and g.207043.CDS.2545 and unknown gene.
- H+ + Menaquinone 8 + NADPH => Menaquinol 8 + NADP+ in the cytosol. NADPH Quinone Reductase (Menaquinone-8), encoded by unknown gene and g.207043.CDS.2545 and unknown genes and (g.207043.CDS.2407 or g.207043.CDS.4124) and unknown gene.
- 0.0030965 10-Formyltetrahydrofolate + 0.0030965 2-Demethylmenaquinone 8 + 0.0030965 5-Methyltetrahydrofolate + 0.0030965 acyl carrier protein + 0.025011 Peptidoglycan polymer (n subunits) + 0.0030965 Adenosylcobalamin + 0.42793 L-alanine + 0.0030965 S-Adenosyl-L-methionine + 0.2467 L-argininium(1+) + 0.20083 L-asparagine + 0.20083 L-aspartate(1-) + 40.1102 ATP + 0.0030965 calcium(2+) + 0.0030965 Chloride + 0.010648 cardiolipin (tetraoctadecanoyl, n-C18:0) + 0.010648 cardiolipin (14-methyl-hexadecanoyl, anteiso-C17) + 0.010648 cardiolipin (15-methyl-hexadecanoyl, iso-C17) + 0.0030965 CoA + 0.0030965 Co2+ + 0.025011 core oligosaccharide lipid A + 0.084104 CTP + 0.0030965 Cu2+ + 0.076146 L-cysteine + 0.011654 dATP + 0.020383 dCTP + 0.020383 dGTP + DNA replication + 0.011654 dTTP + 0.0030965 FAD + 0.0030965 Fe2+ + 0.0030965 Fe3+ + 0.21909 L-glutamine + 0.21909 L-glutamate(1-) + 0.50987 Glycine + 0.0030965 Reduced glutathione + 0.13541 GTP + 35.5403 H2O + 0.079264 L-histidine + 0.2418 L-isoleucine + 0.0030965 potassium + 0.37539 L-leucine + 0.28544 L-lysinium(1+) + 0.1278 L-methionine + 0.0030965 magnesium + 0.0030965 Mn2+ + 0.0030965 Menaquinone 8 + 0.0030965 NAD+ + 0.0030965 NADP+ + 0.010648 phosphatidylethanolamine (dioctadecanoyl, n-C18:0) + 0.010648 Phosphatidylethanolamine (14-methyl-hexadecanoyl, anteiso-C17) + 0.010648 Phosphatidylethanolamine (15-methyl-hexadecanoyl, iso-C17) + 0.010648 Phosphatidylglycerol (dioctadecanoyl, n-C18:0) + 0.010648 Phosphatidylglycerol (14-methyl-hexadecanoyl, anteiso-C17) + 0.010648 Phosphatidylglycerol (15-methyl-hexadecanoyl, iso-C17) + 0.15452 L-phenylalanine + 0.0030965 Protoheme + 0.18435 L-proline + Protein biosynthesis + 0.0030965 Putrescine + 0.0030965 Pyridoxal 5-phosphate + 0.0030965 Ubiquinone-8 + 0.0030965 Riboflavin + RNA transcription + 0.17946 L-serine + 0.0030965 Siroheme + 0.0030965 sulfate + 0.0030965 Spermidine + 0.0030965 5,6,7,8-Tetrahydrofolate + 0.0030965 Thiamine diphosphate + 0.21107 L-threonine + 0.047202 L-tryptophan + 0.12068 L-tyrosine + 0.025011 Undecaprenyl diphosphate + 0.090832 UTP + 0.35223 L-valine + 0.0030965 Zinc => 0.025011 Peptidoglycan polymer (n-1 subunits) + 40 ADP + 0.0030965 apoprotein + Produced biomass + 0.0030965 Cobinamide + 0.0030965 5,6-Dimethylbenzimidazole + 40 H+ + 39.9969 phosphate + 0.48459 Diphosphate in the cytosol. biomass458, no gene assigned.

Genes: g.207043.CDS.597, g.207043.CDS.78, g.207043.CDS.220, g.207043.CDS.266, g.207043.CDS.53, g.207043.CDS.393, g.207043.CDS.471, g.207043.CDS.840, g.207043.CDS.2291, g.207043.CDS.2722, g.207043.CDS.1820, g.207043.CDS.753, g.207043.CDS.945, g.207043.CDS.2605, g.207043.CDS.414, g.207043.CDS.1580, g.207043.CDS.4165, g.207043.CDS.4007, g.207043.CDS.2545, g.207043.CDS.4124, g.207043.CDS.2407, g.207043.CDS.4327, g.207043.CDS.2139, g.207043.CDS.4289, g.207043.CDS.4225, g.207043.CDS.2023, g.207043.CDS.3908, g.207043.CDS.2323, g.207043.CDS.4421, g.207043.CDS.2516, g.207043.CDS.4471, g.207043.CDS.3361, g.207043.CDS.4196, g.207043.CDS.2871, g.207043.CDS.2344, g.207043.CDS.2232, g.207043.CDS.2293, g.207043.CDS.2326